Pichia pastoris genome-scale metabolic model (pkocabas80/iPichia2): Glutamine Metabolism
Organism: Komagataella pastoris
3 reactions and 4 genes.

reaction | equation | compartment | EC | gene rule | PMID
ANS: anthranilate synthase | l-glutamine + chorismate => h+ + l-glutamate + pyruvate + anthranilate | cytosol | 4.1.3.27 | PAS_chr3_0962 or PAS_chr2-1_0158 | -
GLNS: glutamine synthetase | ammonium + l-glutamate + ATP => h+ + phosphate + l-glutamine + ADP | cytosol | 6.3.1.2 | PAS_chr4_0785 | -
GF6PTA: glutamine-fructose-6-phosphate transaminase | l-glutamine + d-fructose 6-phosphate => l-glutamate + d-glucosamine 6-phosphate | cytosol | 2.6.1.16 | PAS_chr2-1_0626 | -

Genes: PAS_chr3_0962, PAS_chr2-1_0158, PAS_chr2-1_0626, PAS_chr4_0785